Reactions with no subsystem in Corynebacterium ulcerans (strain BR-AD22) (part 4 of 4)
Subsystem of Path2Models BMID000000141648, a genome-scale metabolic model of Corynebacterium ulcerans (strain BR-AD22). It holds 580 reactions and 300 genes.

- ATP + messenger RNA <=> diphosphate(3-) + messenger RNA in the intracellular. MNXR62071_i (EC 2.7.7.19), encoded by MetaCyc_GHG6_2387_MONOMER.
- acetate + ATP + a [citrate-lyase] (thiol form) <=> diphosphate(3-) + AMP + a [citrate-lyase] (acetyl form) in the intracellular. MNXR20224_i (EC 6.2.1.22), no gene assigned.
- S-acetylphosphopantotheine(2-) + a [citrate-lyase] (thiol form) <=> D-pantetheine 4'-phosphate + a [citrate-lyase] (acetyl form) in the intracellular. MNXR19391_i (EC 2.3.1.49), no gene assigned.
- 6 H2O + a [citrate-lyase] (acetyl form) <=> 6 acetate + a [citrate-lyase] (thiol form) in the intracellular. MNXR20227_i (EC 3.1.2.16), no gene assigned.
- acetate + succinyl-CoA <=> acetyl-CoA(4-) + succinate(2-) in the intracellular. MNXR63622_i, encoded by MetaCyc_GHG6_1928_MONOMER.
- H(+) + CoA + H2O + N-acetylglutaminylglutamine <=> acetyl-CoA(4-) + 2 L-glutamine zwitterion in the intracellular. MNXR63000_i, no gene assigned.
- CoA + a ribosomal protein-N-acetyl-L-alanine <=> acetyl-CoA(4-) + a ribosomal protein-L-alanine in the intracellular. MNXR19372_i (EC 2.3.1.128), encoded by MetaCyc_GHG6_481_MONOMER.
- H2O + 3-[(3aS,4S,5R,7aS)-5-hydroxy-7a-methyl-1-oxo-octahydro-1H-inden-4-yl]-3-oxopropanoyl-CoA <=> H(+) + 3-[(3aS,4S,5R,7aS)-5-hydroxy-7a-methyl-1-oxo-octahydro-1H-indene-4-carboxylate + acetyl-CoA(4-) in the intracellular. MNXR22346_i (EC 3.1.2.-), no gene assigned.
- CoA + 1-O-acetylmaltose <=> acetyl-CoA(4-) + beta-maltose in the intracellular. MNXR37180_i (EC 2.3.1.79), encoded by MetaCyc_GHG6_131_MONOMER.
- starch + H2O <=> glucose + beta-maltose in the intracellular. MNXR61672_i (EC 3.2.1.1), encoded by MetaCyc_GHG6_938_MONOMER.
- starch + H2O <=> D-glucopyranose + linear maltodextrin + beta-maltose in the intracellular. MNXR62565_i (EC 3.2.1.-), encoded by MetaCyc_GHG6_938_MONOMER.
- alpha,alpha-trehalose + linear maltodextrin <=> a maltooligosyl-trehalose in the intracellular. MNXR61690_i (EC 3.2.1.141), encoded by MetaCyc_GHG6_938_MONOMER.
- linear maltodextrin <=> a maltooligosyl-trehalose in the intracellular. MNXR61837_i (EC 5.4.99.15), no gene assigned.
- H2O + glycogen <=> linear maltodextrin in the intracellular. MNXR63227_i (EC 3.2.1.68), encoded by MetaCyc_GHG6_1518_MONOMER.
- linear maltodextrin + alpha-D-glucose <=> linear maltodextrin + beta-maltose in the intracellular. MNXR62566_i (EC 2.4.1.25), encoded by MetaCyc_GHG6_1670_MONOMER.
- linear maltodextrin + phosphate <=> linear maltodextrin + alpha-D-glucose 1-phosphate(2-) in the intracellular. 1,4-alpha-D-Glucan:orthophosphate alpha-D-glucosyltransferase (EC 2.4.1.1), encoded by MetaCyc_GHG6_1498_MONOMER. KEGG R01821, R06050.
- phosphate + alpha-D-glucose <=> alpha-D-glucose 1-phosphate(2-) + alpha-D-glucose in the intracellular. MNXR63885_i (EC 2.4.1.1), encoded by MetaCyc_GHG6_1498_MONOMER.
- H2O + alpha-D-glucose <=> alpha-maltohexaose + alpha-D-glucose in the intracellular. MNXR61734_i (EC 3.2.1.1, 3.2.1.98), encoded by MetaCyc_GHG6_938_MONOMER.
- H2O + alpha-D-glucose <=> alpha-maltopentaose + alpha-D-glucose in the intracellular. MNXR61869_i (EC 3.2.1.1), encoded by MetaCyc_GHG6_938_MONOMER.
- alpha-D-glucose <=> starch in the intracellular. MNXR63373_i (EC 2.4.1.18), encoded by MetaCyc_GHG6_98_MONOMER or MetaCyc_GHG6_937_MONOMER.
- starch + H2O <=> a large-branched glucan in the intracellular. MNXR22478_i (EC 3.2.1.1), encoded by MetaCyc_GHG6_938_MONOMER.
- alpha-D-glucose <=> glycogen in the intracellular. MNXR61970_i (EC 2.4.1.18), encoded by MetaCyc_GHG6_98_MONOMER or MetaCyc_GHG6_937_MONOMER.
- glycogen <=> a glucosylated glycogenin in the intracellular. MNXR22897_i (EC 2.4.1.18), encoded by MetaCyc_GHG6_98_MONOMER or MetaCyc_GHG6_937_MONOMER.
- alpha-maltotetraose + alpha-D-glucose 1-phosphate(2-) <=> glycogen + phosphate in the intracellular. MNXR37145_i (EC 2.4.1.1), encoded by MetaCyc_GHG6_1498_MONOMER.
- limit dextrin + alpha-D-glucose 1-phosphate(2-) <=> glycogen + phosphate in the intracellular. MNXR61973_i (EC 2.4.1.1), encoded by MetaCyc_GHG6_1498_MONOMER.
- H2O + alpha-maltotriose <=> beta-maltose + alpha-D-glucose in the intracellular. MNXR39720_i (EC 3.2.1.20), encoded by MetaCyc_GHG6_72_MONOMER.
- beta-D-glucose + alpha-maltotetraose <=> alpha-maltotriose + beta-maltose in the intracellular. MNXR39730_i (EC 2.4.1.25), encoded by MetaCyc_GHG6_1670_MONOMER.
- alpha-maltotriose + glucan <=> D-glucopyranose + glucan in the intracellular. MNXR62592_i (EC 2.4.1.25), encoded by MetaCyc_GHG6_1670_MONOMER.
- H2O + alpha-D-glucose 1-phosphate(2-) <=> D-glucopyranose + phosphate in the intracellular. D-Glucose-1-phosphate phosphohydrolase (EC 3.1.3.10), no gene assigned. KEGG R00304.
- alpha-maltotriose + alpha-D-glucose 1-phosphate(2-) <=> alpha-maltotetraose + phosphate in the intracellular. MNXR39737_i (EC 2.4.1.1), encoded by MetaCyc_GHG6_1498_MONOMER.
- H2O + limit dextrin <=> alpha-maltotetraose + a debranched limit dextrin in the intracellular. MNXR63884_i (EC 3.2.1.33), encoded by MetaCyc_GHG6_1518_MONOMER.
- beta-D-glucose + a debranched limit dextrin <=> a limit dextrin with short branches + H2O in the intracellular. MNXR19762_i (EC 3.2.1.33), no gene assigned.
- limit dextrin <=> a limit dextrin with short branches in the intracellular. MNXR63669_i (EC 2.4.1.25), encoded by MetaCyc_GHG6_1670_MONOMER.
- alpha-D-glucose 1-phosphate(2-) <=> a debranched limit dextrin + phosphate in the intracellular. MNXR37839_i (EC 2.4.1.1), encoded by MetaCyc_GHG6_1498_MONOMER.
- a long-linear glucan + alpha-D-glucose <=> a short glucan in the intracellular. MNXR22483_i (EC 2.4.1.25), encoded by MetaCyc_GHG6_1670_MONOMER.
- H2O + a long-linear glucan <=> a short glucan in the intracellular. MNXR22480_i (EC 3.2.1.1), encoded by MetaCyc_GHG6_938_MONOMER.
- beta-D-glucose 1-phosphate(2-) <=> alpha-D-glucose 1-phosphate(2-) in the intracellular. MNXR37313_i, no gene assigned.
- a long-linear glucan + phosphate <=> a long-linear glucan + alpha-D-glucose 1-phosphate(2-) in the intracellular. MNXR37629_i (EC 2.4.1.1), encoded by MetaCyc_GHG6_1498_MONOMER.
- a linear malto-oligosaccharide + phosphate <=> a linear malto-oligosaccharide + alpha-D-glucose 1-phosphate(2-) in the intracellular. MNXR37560_i (EC 2.4.1.1), encoded by MetaCyc_GHG6_1498_MONOMER.
- L-glutamate + N-acetylglutaminylglutamine amide <=> L-glutamine zwitterion + N-acetylglutaminylglutamine in the intracellular. MNXR63001_i, encoded by MetaCyc_GHG6_1508_MONOMER.
- acetoacetate + succinyl-CoA <=> succinate(2-) + acetoacetyl-CoA in the intracellular. MNXR64155_i (EC 2.8.3.5), no gene assigned.
- ADP + phosphate + succinyl-CoA <=> CoA + succinate(2-) + ATP in the intracellular. MNXR64187_i (EC 6.2.1.5), no gene assigned.
- 2 H(+) + acetate + L-selenocysteine zwitterion <=> H(+) + O-acetyl-L-serine zwitterion + hydrogen selenide in the intracellular. O3-Acetyl-L-serine acetate-lyase (adding hydrogen sulfide) (EC 2.5.1.47), encoded by MetaCyc_GHG6_1915_MONOMER. KEGG R03601.
- diphosphate(3-) + AMP + a (R)-2-hydroxy straight chain 2,3,4-saturated fatty acyl CoA <=> CoA + ATP + a (R)-2-hydroxy straight chain 2,3,4-saturated fatty acid in the intracellular. MNXR64146_i (EC 6.2.1.-), no gene assigned.
- ATP + a glutamine synthase <=> diphosphate(3-) + adenylyl-glutamine synthase in the intracellular. MNXR20434_i (EC 2.7.7.42), encoded by MetaCyc_GHG6_1615_MONOMER.
- NADH(2-) + H2O <=> (6R)-6beta-hydroxy-1,4,5,6-tetrahydronicotinamide adenine dinucleotide in the intracellular. MNXR22349_i, no gene assigned.
- NADH(2-) + H2O <=> (6S)-6beta-hydroxy-1,4,5,6-tetrahydronicotinamide adenine dinucleotide in the intracellular. MNXR22348_i, no gene assigned.
- H(+) + S-adenosyl-L-homocysteine + a phospholipid cyclopropane fatty acid <=> a phospholipid olefinic fatty acid + S-adenosyl-L-methionine in the intracellular. S-Adenosyl-L-methionine:unsaturated-phospholipid methyltransferase (cyclizing) (EC 2.1.1.79), encoded by MetaCyc_GHG6_1106_MONOMER. KEGG R03411.
- H(+) + S-adenosyl-L-homocysteine + N1-methylguanine9 in tRNA <=> guanine9 in tRNA + S-adenosyl-L-methionine in the intracellular. MNXR57541_i (EC 2.1.1.221), encoded by MetaCyc_GHG6_1474_MONOMER.
- H(+) + S-adenosyl-L-homocysteine + N1-methylguanine37 in tRNA <=> guanine37 in tRNA + S-adenosyl-L-methionine in the intracellular. MNXR57540_i (EC 2.1.1.228), encoded by MetaCyc_GHG6_1474_MONOMER.
- H(+) + 2,4-dinitrophenyl-S-glutathione + Cl(-) <=> 1-chloro-2,4-dinitrobenzene + glutathione in the intracellular. MNXR61974_i (EC 2.5.1.18), encoded by MetaCyc_GHG6_965_MONOMER.
- glutathione + 4-hydroxynon-2-enal <=> 4-hydroxy-2-nonenal-glutathione conjugate in the intracellular. MNXR63158_i (EC 2.5.1.18), encoded by MetaCyc_GHG6_965_MONOMER.
- glutathione + RX <=> HX + a glutathione-toxin conjugate in the intracellular. MNXR20437_i (EC 2.5.1.18), encoded by MetaCyc_GHG6_965_MONOMER.
- 2 a biotinylated [BCCP monomer] <=> a biotinylated [BCCP dimer] in the intracellular. MNXR22800_i, no gene assigned.
- H(+) + N-acetylmuramoyl-L-alanyl-D-glutamyl-L-lysyl-D-alanine-diphosphoundecaprenyl-N-acetylglucosamine + NH4(+) <=> H(+) + N-acetylmuramoyl-L-alanyl-D-isoglutaminyl-L-lysyl-D-alanyl-diphosphoundecaprenyl-N-acetylglucosamine + H2O in the intracellular. MNXR21404_i, no gene assigned.
- H(+) + N-acetylmuramoyl-L-alanyl-D-isoglutaminyl-N-(β-D-asparatyl)-L-lysyl-D-alanine-diphosphoundecaprenyl-N-acetylglucosamine + ADP + phosphate <=> N-acetylmuramoyl-L-alanyl-D-isoglutaminyl-L-lysyl-D-alanyl-diphosphoundecaprenyl-N-acetylglucosamine + ATP + D-aspartate(1-) in the intracellular. MNXR21403_i (EC 6.3.1.12), no gene assigned.
- 4 H(+) + H2O + 4 porphobilinogen(1-) <=> 4 H(+) + 4 NH4(+) + hydroxymethylbilane in the intracellular. MNXR37222_i (EC 2.5.1.61), encoded by MetaCyc_GHG6_330_MONOMER.
- H2O + uroporphyrinogen III(8-) <=> hydroxymethylbilane in the intracellular. MNXR32575_i (EC 4.2.1.75), encoded by MetaCyc_GHG6_331_MONOMER.
- H(+) + NH4(+) <=> NH4(+) in the intracellular. MNXR24226_i, no gene assigned.
- (R)-methylmalonyl-CoA <=> succinyl-CoA in the intracellular. MNXR62033_i (EC 5.4.99.2), encoded by MetaCyc_GHG6_1165_MONOMER.
- purine ribonucleoside + arsenate(2-) <=> ribose-1-arsenate + purine nucleobase in the intracellular. MNXR37677_i (EC 2.4.2.1), encoded by MetaCyc_GHG6_217_MONOMER.
- a purine 2'-deoxyribonucleoside: + phosphate <=> purine nucleobase + 2-deoxy-alpha-D-ribose 1-phosphate(2-) in the intracellular. RXN-14029, encoded by MetaCyc_GHG6_217_MONOMER.
- purine ribonucleoside + phosphate <=> alpha-D-ribose 1-phosphate(2-) + purine nucleobase in the intracellular. MNXR37237_i (EC 2.4.2.1), encoded by MetaCyc_GHG6_217_MONOMER.
- 5'-deoxy-5'-fluoroadenosine + phosphate <=> 5-fluoro-5-deoxy-D-ribose-1-phosphate + adenine in the intracellular. MNXR21687_i (EC 2.4.2.1), encoded by MetaCyc_GHG6_217_MONOMER.
- ATP + an N10-formyl-tetrahydrofolate + L-glutamate <=> ADP + an N10-formyl-tetrahydrofolate + phosphate in the intracellular. MNXR37110_i (EC 6.3.2.17), encoded by MetaCyc_GHG6_1786_MONOMER.
- 5,10-methenyl-tetrahydropteroyl-[γ-Glu](n) + H2O <=> an N10-formyl-tetrahydrofolate in the intracellular. MNXR22733_i (EC 3.5.4.9), encoded by MetaCyc_GHG6_513_MONOMER.
- ADP + an N10-formyl-tetrahydrofolate + phosphate <=> a tetrahydrofolate-glutamate + ATP + formate in the intracellular. MNXR22734_i (EC 6.3.4.3), encoded by MetaCyc_GHG6_1140_MONOMER.
- H2O + formyl-L-methionyl peptide <=> H(+) + formate + methionyl peptide in the intracellular. Formyl-L-methionyl peptide amidohydrolase (EC 3.5.1.88), encoded by MetaCyc_GHG6_1261_MONOMER or MetaCyc_GHG6_2102_MONOMER. KEGG R05635.
- H2O + GTP <=> H(+) + formate + 7,8-dihydroneopterin 3'-triphosphate(4-) in the intracellular. GTP 7,8-8,9-dihydrolase (EC 3.5.4.16), encoded by MetaCyc_GHG6_2069_MONOMER. KEGG R00424.
- H(+) + N(2)-formyl-N(1)-(5-phospho-D-ribosyl)glycinamide(2-) + ADP + phosphate <=> ATP + formate + N(1)-(5-phospho-D-ribosyl)glycinamide(1-) in the intracellular. glycinamide ribonucleotide transformylase (EC 2.1.2.-), encoded by MetaCyc_GHG6_2117_MONOMER. KEGG R06974.
- a tetrahydrofolate-glutamate + ATP + L-glutamate <=> a tetrahydrofolate-glutamate + ADP + phosphate in the intracellular. MNXR37108_i (EC 6.3.2.17), encoded by MetaCyc_GHG6_1786_MONOMER.
- a 5,10-methylene-tetrahydrofolate + ATP + L-glutamate <=> a 5,10-methylene-tetrahydrofolate + ADP + phosphate in the intracellular. MNXR37935_i (EC 6.3.2.17), encoded by MetaCyc_GHG6_1786_MONOMER.
- a DNA containing 6-O-methylguanine + peptidyl-cysteine <=> DNA (without 6-O-methylguanine) + a protein-S-methyl-L-cysteine in the intracellular. MNXR61487_i (EC 2.1.1.63), encoded by MetaCyc_GHG6_1430_MONOMER.
- H(+) + alkylmercury <=> Hg(2+) + A in the intracellular. alkylmercury mercuric-lyase (alkane-forming) (EC 4.99.1.2), encoded by MetaCyc_GHG6_822_MONOMER. KEGG R03529.
- H(+) + HSO(3)(-) <=> HSO(3)(-) in the intracellular. MNXR23192_i, no gene assigned.
- (2S)-2-isopropylmalate(2-) <=> (2R,3S)-3-isopropylmalate(2-) in the intracellular. 3-isopropylmalate dehydratase (EC 4.2.1.33), encoded by CULC22_00980 or CULC22_00981 or MetaCyc_GHG6_1002_MONOMER or MetaCyc_GHG6_1003_MONOMER. KEGG R10170.
- H2O + 3-trans,5-cis-tetradecadienoyl-CoA <=> H(+) + CoA + 3-trans,5-cis-tetradecadienoate in the intracellular. MNXR63918_i (EC 3.1.2.-), encoded by MetaCyc_GHG6_1315_MONOMER.
- an AP(apurinic or apyrimidinic) site created by glycosylic bond cleavage <=> a damaged DNA (purine or pyrimidine) in the intracellular. MNXR24139_i (EC 3.2.2.23), encoded by MetaCyc_GHG6_2331_MONOMER or MetaCyc_GHG6_1486_MONOMER.
- (6R)-5,10-methenyltetrahydrofolate + ADP + phosphate <=> (6S)-5-formyltetrahydrofolate(2-) + ATP in the intracellular. MNXR2316_i (EC 6.3.3.2), no gene assigned.
- H(+) + GMP(3-) + adenosylcobalamin 5'-phosphate <=> adenosylcobinamide-GDP + alpha-ribazole 5'-phosphate(2-) in the intracellular. MNXR11325_i (EC 2.7.8.26), encoded by MetaCyc_GHG6_1583_MONOMER.
- H(+) + H2O + N-methylmyosmine <=> H(+) + pseudooxynicotine in the intracellular. MNXR62778_i, no gene assigned.
- S-methyl-5-thio-D-ribulose 1-phosphate(2-) <=> 1-methylthio-xylulose 5-phosphate: C6H11O7PS in the intracellular. RXN-14006, no gene assigned.
- H2O + bleomycin <=> a deamido-bleomycin in the intracellular. MNXR61793_i (EC 3.4.22.40), encoded by MetaCyc_GHG6_372_MONOMER or MetaCyc_GHG6_373_MONOMER.
- H2O + adenosylcobalamin 5'-phosphate <=> adenosylcobalamin + phosphate in the intracellular. MNXR9339_i (EC 3.1.3.73), encoded by MetaCyc_GHG6_1770_MONOMER.
- ATP + cob(I)yrinate a,c-diamide <=> adenosylcob(III)yrinate a,c-diamide + triphosphate(4-) in the intracellular. MNXR62102_i (EC 2.5.1.17), encoded by MetaCyc_GHG6_1432_MONOMER.
- beta-lactam + H2O <=> a substituted β-amino acid in the intracellular. beta-Lactamhydrolase (EC 3.5.2.6), encoded by MetaCyc_GHG6_167_MONOMER. KEGG R03743.
- H2O + benzyl-6-hydroxy-2-cyclohexene-on-oyl <=> H(+) + benzyl alcohol + 6-hydroxy-2-cyclohexen-one-carboxylate in the intracellular. MNXR22022_i (EC 3.1.1.1), encoded by MetaCyc_GHG6_881_MONOMER.
- H2O + salicyl-6-hydroxy-2-cyclohexene-on-oyl <=> H(+) + salicyl alcohol + 6-hydroxy-2-cyclohexen-one-carboxylate in the intracellular. MNXR22021_i (EC 3.1.1.1), encoded by MetaCyc_GHG6_881_MONOMER.
- cleaved repressor LexA <=> repressor LexA in the intracellular. MNXR19906_i (EC 3.4.21.88), encoded by MetaCyc_GHG6_1371_MONOMER or MetaCyc_GHG6_1393_MONOMER.
- H2O + 5-chloro-4-hydroxy-2-oxopentanoate <=> 5-chloro-5-deoxy-D-ribonate in the intracellular. MNXR21669_i (EC 4.2.1.-), encoded by MetaCyc_GHG6_968_MONOMER.
- H(+) + 5-chloro-5-deoxy-D-ribonate <=> 5-chloro-5-deoxy-D-ribono-γ-lactone + H2O in the intracellular. MNXR21666_i, no gene assigned.
- ATP + protein polypeptide chain <=> a phosphoprotein + ADP in the intracellular. ATP:protein phosphotransferase (EC 2.7.1.13, 2.7.11.1, 2.7.11.10, 2.7.11.11, 2.7.11.12, 2.7.11.13, 2.7.11.17, 2.7.11.21, 2.7.11.22, 2.7.11.24, 2.7.11.25, 2.7.11.30, 2.7.11.8, 2.7.11.9, 2.7.12.1, 2.7.12.2), encoded by MetaCyc_GHG6_46_MONOMER or MetaCyc_GHG6_47_MONOMER or MetaCyc_GHG6_1563_MONOMER or MetaCyc_GHG6_2111_MONOMER. KEGG R00162.
- H2O + 1D-myo-inositol 2-acetamido-2-deoxy-alpha-D-glucopyranoside 3-phosphate(2-) <=> 1D-myo-inositol 2-acetamido-2-deoxy-alpha-D-glucopyranoside + phosphate in the intracellular. MNXR21171_i (EC 3.1.3.25), no gene assigned.
- DNA combined with exogenous DNA to form a recombinational junction <=> resolution of recombinational junction formation of two intact strands in the intracellular. MNXR19655_i (EC 3.1.22.4), encoded by MetaCyc_GHG6_2005_MONOMER or MetaCyc_GHG6_1313_MONOMER.
- H(+) + guanosine 3',5'-bis(diphosphate) + AMP <=> ATP + GDP(2-) in the intracellular. MNXR55552_i (EC 2.7.6.5), encoded by MetaCyc_GHG6_1305_MONOMER.
- H(+) + alpha-D-glucose 6-phosphate(2-) + GDP-D-glucose <=> H(+) + GDP(2-) + alpha,alpha-trehalose 6-phosphate(2-) in the intracellular. MNXR61575_i (EC 2.4.1.36), no gene assigned.
- H2O + dGDP + an oxidized NrdH glutaredoxin-like protein <=> GDP(2-) + a reduced NrdH glutaredoxin-like protein in the intracellular. MNXR63988_i (EC 1.17.4.-), no gene assigned.
- CDP + an oxidized NrdH glutaredoxin-like protein <=> H2O + dCDP + a reduced NrdH glutaredoxin-like protein in the intracellular. MNXR62119_i (EC 1.17.4.-), no gene assigned.
- UDP + a reduced NrdH glutaredoxin-like protein <=> H2O + dUDP + an oxidized NrdH glutaredoxin-like protein in the intracellular. MNXR63986_i (EC 1.17.4.-), no gene assigned.
- H2O + dADP + an oxidized NrdH glutaredoxin-like protein <=> ADP + a reduced NrdH glutaredoxin-like protein in the intracellular. MNXR63987_i (EC 1.17.4.-), no gene assigned.
- H(+) + alpha,alpha-trehalose 6-phosphate(2-) + ADP <=> alpha-D-glucose 6-phosphate(2-) + ADP-D-glucose in the intracellular. MNXR22870_i (EC 2.4.1.-), no gene assigned.
- ADP + single-stranded DNA + phosphate <=> a supercoiled duplex DNA + ATP in the intracellular. MNXR63871_i, encoded by MetaCyc_GHG6_713_MONOMER or MetaCyc_GHG6_1011_MONOMER or MetaCyc_GHG6_1127_MONOMER or MetaCyc_GHG6_1878_MONOMER or MetaCyc_GHG6_2314_MONOMER.
- glycolaldehyde + 2-amino-6-(hydroxymethyl)-7,8-dihydropteridin-4-ol <=> 7,8-dihydromonapterin in the intracellular. MNXR62226_i (EC 4.1.2.25), encoded by MetaCyc_GHG6_2067_MONOMER.
- (S)-methylmalonyl-CoA <=> (R)-methylmalonyl-CoA in the intracellular. MNXR62032_i (EC 5.1.99.1), encoded by MetaCyc_GHG6_934_MONOMER.
- H2O + N-substituted aminoacyl-tRNA <=> an N-substituted amino acid + polynucleotide in the intracellular. MNXR61873_i (EC 3.1.1.29), encoded by MetaCyc_GHG6_771_MONOMER or MetaCyc_GHG6_774_MONOMER or MetaCyc_GHG6_775_MONOMER.
- H2O + Asn-tRNA(Asn) <=> 2 H(+) + L-asparagine zwitterion + tRNA(Asn) in the intracellular. MNXR62606_i (EC 3.1.1.29), encoded by MetaCyc_GHG6_771_MONOMER or MetaCyc_GHG6_774_MONOMER or MetaCyc_GHG6_775_MONOMER.
- a (R)-3-hydroxycerotoyl-[acp] <=> a trans-hexacos-2-enoyl-[acp] + H2O in the intracellular. MNXR20822_i (EC 2.3.1.-), no gene assigned.
- 10-formyltetrahydrofolate-4a-carbinolamine: C20H21N7O8 <=> q-10-formyldihydrofolate: C20H19N7O7 + H2O in the intracellular. RXN-13908, encoded by MetaCyc_GHG6_734_MONOMER.
- (6S)-5,6,7,8-tetrahydrofolate + N-formylmethionyl-tRNA(fMet) <=> 10-formyltetrahydrofolate(2-) + L-methionyl-tRNA(fMet) in the intracellular. MNXR62026_i (EC 2.1.2.9), encoded by MetaCyc_GHG6_1260_MONOMER.
- trehalose-trans-methoxy-mono-mycolate + phosphate <=> 6-O-trans-methoxy-mycolyl-trehalose-6-phosphate + H2O in the intracellular. MNXR24434_i (EC 3.1.3.12), encoded by MetaCyc_GHG6_2029_MONOMER.
- trehalose-cis-methoxy-mono-mycolate + phosphate <=> 6-O-cis-methoxy-mycolyl-trehalose-6-phosphate + H2O in the intracellular. MNXR24433_i (EC 3.1.3.12), encoded by MetaCyc_GHG6_2029_MONOMER.
- trehalose-trans-keto-mono-mycolate + phosphate <=> 6-O-trans-keto-mycolyl-trehalose-6-phosphate + H2O in the intracellular. MNXR24436_i (EC 3.1.3.12), encoded by MetaCyc_GHG6_2029_MONOMER.
- 3-trans,5-cis-tetradecadienoyl-CoA <=> 2-trans,5-cis-tetradecadienoyl-CoA in the intracellular. MNXR63919_i, no gene assigned.
- H2O + 2-trans,5-cis-tetradecadienoyl-CoA <=> 3-hydroxy-5-cis-tetradecenoyl-CoA in the intracellular. MNXR24269_i, no gene assigned.
- trehalose-cis-keto-mono-mycolate + phosphate <=> 6-O-cis-keto-mycolyl-trehalose-6-phosphate + H2O in the intracellular. MNXR24435_i (EC 3.1.3.12), encoded by MetaCyc_GHG6_2029_MONOMER.
- H2O + chitin <=> chitodextrin in the intracellular. MNXR61689_i (EC 3.2.1.14), encoded by MetaCyc_GHG6_1978_MONOMER.
- H2O + chitodextrin <=> beta-D-GlcpNAc-(1->4)-beta-D-GlcpNAc-(1->4)-beta-D-GlcpNAc in the intracellular. MNXR62644_i (EC 3.2.1.14), encoded by MetaCyc_GHG6_1978_MONOMER.
- H2O + chitodextrin <=> N,N'-diacetylchitobiose in the intracellular. MNXR62643_i (EC 3.2.1.14), encoded by MetaCyc_GHG6_1978_MONOMER.
- H2O + 1D-myo-inositol (2) monophosphate <=> myo-inositol + phosphate in the intracellular. MNXR63326_i, no gene assigned.
- H2O + myo-inositol monophosphate <=> myo-inositol + phosphate in the intracellular. MNXR37344_i (EC 3.1.3.25), encoded by MetaCyc_GHG6_705_MONOMER or MetaCyc_GHG6_1506_MONOMER.
- H2O + 1D-myo-inositol 6-phosphate(2-) <=> myo-inositol + phosphate in the intracellular. MNXR58022_i (EC 3.1.3.25), no gene assigned.
- myo-inositol + phosphate <=> 1D-myo-inositol (5)-monophosphate + H2O in the intracellular. MNXR62244_i (EC 3.1.3.25), no gene assigned.
- a (R)-3-hydroxylignoceroyl-[acp] <=> a trans-tetracos-2-enoyl-[acp] + H2O in the intracellular. MNXR24544_i (EC 2.3.1.-), no gene assigned.
- a (R)-3-hydroxyarachidoyl-[acp] <=> a trans-eicos-2-enoyl-[acp] + H2O in the intracellular. MNXR24494_i (EC 2.3.1.-), no gene assigned.
- H(+) + serine zwitterion + phosphate <=> H(+) + O-phosphonatooxyserine(2-) + H2O in the intracellular. MNXR56429_i (EC 3.1.3.3), encoded by MetaCyc_GHG6_1880_MONOMER.
- H(+) + N-acetyl-D-glucosamine 6-phosphate + ADP <=> N-acetyl-beta-D-glucosamine + ATP in the intracellular. MNXR20567_i (EC 2.7.1.59), encoded by MetaCyc_GHG6_1568_MONOMER.
- H2O + a sialyloligosaccharide <=> an oligosaccharide + N-acetylneuraminate in the intracellular. MNXR61700_i (EC 3.2.1.18), encoded by MetaCyc_GHG6_451_MONOMER.
- pyruvate + N-acetyl-alpha-D-mannosamine <=> N-acetylneuraminate in the intracellular. MNXR61854_i (EC 4.1.3.3), no gene assigned.
- GlcNAc-1,6-anhMurNAc-L-Ala-γ-D-Glu-DAP-D-Ala + H2O <=> N-acetyl-β-D-glucosamine(anhydrous)-N-acetylmuramate + L-alanyl-gamma-D-glutamyl-meso-diaminopimelate-D-alanine in the intracellular. MNXR24228_i (EC 3.5.1.28), encoded by MetaCyc_GHG6_2394_MONOMER.
- 1-pyrroline + H2O <=> 4-ammoniobutanal in the intracellular. R07408 (EC 1.4.3.10, 1.5.99.6, 2.6.1.82), no gene assigned. KEGG R07408.
- peptidylproline (ω = 180) <=> peptidylproline (ω = 0) in the intracellular. MNXR49336_i (EC 5.2.1.8), encoded by MetaCyc_GHG6_20_MONOMER or MetaCyc_GHG6_1303_MONOMER or MetaCyc_GHG6_1795_MONOMER.
- ADP + phosphate + 4-(2'-carboxyphenyl)-4-oxobutyryl-CoA <=> CoA + 2-succinatobenzoate + ATP in the intracellular. MNXR37688_i (EC 6.2.1.26), encoded by MetaCyc_GHG6_352_MONOMER.
- N-acyl-D-glucosamine 6-phosphate <=> an N-acyl-D-mannosamine 6-phosphate in the intracellular. MNXR36979_i (EC 5.1.3.9), encoded by MetaCyc_GHG6_2347_MONOMER.
- a 3'-terminal unsaturated sugar + a 5'-phosphopolynucleotide <=> a DNA containing abasic site in the intracellular. MNXR20028_i (EC 4.2.99.18), encoded by MetaCyc_GHG6_262_MONOMER.
- a DNA containing a apyrimidinic site <=> a damaged DNA pyrimidine in the intracellular. MNXR24138_i (EC 4.2.99.18), encoded by MetaCyc_GHG6_262_MONOMER.
- alpha,alpha-trehalose + alpha,alpha'-trehalose 6,6'-bismycolate <=> 2 alpha,alpha'-trehalose 6-mycolate in the intracellular. alpha,alpha'-trehalose-6-mycolate:alpha,alpha'-trehalose-6-mycolate 6'-mycolyltransferase (EC 2.3.1.122), encoded by MetaCyc_GHG6_2238_MONOMER or MetaCyc_GHG6_2240_MONOMER. KEGG R07248.
- alpha,alpha'-trehalose 6-mycolate + phosphate <=> 6-O-mycolyl-trehalose-6-phosphate + H2O in the intracellular. MNXR24432_i (EC 3.1.3.12), encoded by MetaCyc_GHG6_2029_MONOMER.
- 3-methyladenine + a DNA containing a purinic site <=> a DNA with alkylated adenine + H2O in the intracellular. MNXR24216_i (EC 3.2.2.20), encoded by MetaCyc_GHG6_133_MONOMER.
- H(+) + adenosylcobinamide + ADP + phosphate <=> 1-amino-propan-2-ol + ATP + adenosylcobyrate in the intracellular. MNXR61842_i (EC 6.3.1.10), encoded by MetaCyc_GHG6_1630_MONOMER.
- H(+) + 3-isopropenyl-6-oxoheptanoate <=> 7-hydroxy-4-isopropenyl-7-methyloxepan-2-one in the intracellular. MNXR24096_i (EC 1.14.13.105), no gene assigned.
- H2O + a protein-L-tyrosine phosphate <=> a [protein]-L-tyrosine + phosphate in the intracellular. MNXR20666_i (EC 3.1.3.48), encoded by MetaCyc_GHG6_1628_MONOMER.
- pyruvate + hydroxylamine <=> H2O + pyruvate oxime in the intracellular. MNXR22557_i, no gene assigned.
- H(+) + butyrate + 1,2-dibutyrin <=> tributyrin + H2O in the intracellular. MNXR10776_i (EC 3.1.1.13, 3.1.1.2, 3.1.1.3), encoded by MetaCyc_GHG6_115_MONOMER.
- AMP + RNase II substrate with no poly-A tail <=> RNase II poly-A substrate mRNA in the intracellular. MNXR24324_i (EC 3.1.13.1), encoded by MetaCyc_GHG6_1621_MONOMER.
- single-stranded DNA <=> a short RNA Segment in the intracellular. MNXR63873_i (EC 2.7.7.-), encoded by MetaCyc_GHG6_1644_MONOMER.
- H(+) + alpha-D-galactose 1-phosphate(2-) + ADP <=> ATP + alpha-D-galactose in the intracellular. MNXR20373_i (EC 2.7.1.6), encoded by MetaCyc_GHG6_889_MONOMER or MetaCyc_GHG6_1620_MONOMER.
- ATP + double-stranded DNA <=> a negatively supercoiled DNA + ADP + phosphate in the intracellular. MNXR61838_i (EC 5.99.1.3), encoded by MetaCyc_GHG6_5_MONOMER or MetaCyc_GHG6_9_MONOMER.
- a negatively supercoiled DNA <=> a relaxed DNA in the intracellular. MNXR20040_i (EC 5.99.1.2), encoded by MetaCyc_GHG6_279_MONOMER.
- H2O + a glycopeptide-D-mannosyl-N4-(N-acetyl-D-glucosaminyl)2-asparagine <=> a glycopeptide-D-mannosyl-N4-N-acetyl-D-glucosamine + N-acetyl-D-glucosamine-asparagine in the intracellular. MNXR61732_i (EC 3.2.1.96), encoded by MetaCyc_GHG6_2172_MONOMER.
- glycine + L-tyrosine zwitterion + L-aspartate(1-) + L-lysinium(1+) + L-threonine zwitterion + L-isoleucine zwitterion + L-leucine zwitterion + L-valine zwitterion + L-argininium(1+) + L-asparagine zwitterion + glutamate(1-) + L-glutamine zwitterion + L-proline + L-histidine zwitterion + L-alanine zwitterion + L-serine + L-cysteine zwitterion + L-methionine zwitterion + L-phenylalanine + L-tryptophan zwitterion + AMP + GMP(3-) + CMP + UMP(2-) + dAMP + dGMP(2-) + dCMP(2-) + dTMP + glycogen + ATP => ADP + phosphate + biomass in the biomass. BIOMASS_REACTION, no gene assigned.
- beta-D-glucose + long chain polyphosphate <=> beta-D-glucose 6-phosphate(2-) + long chain polyphosphate in the intracellular. MNXR19557_i (EC 2.7.1.63), encoded by MetaCyc_GHG6_1350_MONOMER.
- polypeptide <=> 2 polypeptide in the intracellular. MNXR19827_i (EC 3.4.11.-, 3.4.11.2, 3.4.21.-), encoded by MetaCyc_GHG6_1803_MONOMER.